rm_C_griseus (natJimenez/eukaryo_methods): Reactions with no subsystem (part 6 of 7)
Organism: an organism or community that the file does not name
1092 reactions and 1542 genes.

793. albendazole monooxygenase (sufoxide-forming), EC 1.14.13.32
   albendazole + NADPH + oxygen + H+ → ALBENDAZOLE-S-OXIDE + NADP+ + H2O  (system)
   Genes: EGW03294.1 or EGW03295.1 or EGW09227.1 or EGW10325.1 or EGW10326.1
   Rhea 10796; KEGG R03712

794. type 1 H-antigen N-acetyl-alpha-D-galactosaminyltransferase, EC 2.4.1.40
   UDP-N-acetyl-alpha-D-galactosamine + Type-1-H-Antigen → H+ + Type-1-A-antigen + UDP  (system)
   Genes: EGV99699.1 or EGW00091.1 or EGW06903.1 or EGW07229.1 or EGW07230.1 or EGW13702.1

795. A type 1 antigen 4-L-fucosyltransferase, EC 2.4.1.65
   GDP-beta-L-fucose + Type-1-A-antigen → GDP + H+ + Type-ALeb-antigen  (system)
   Genes: EGV93733.1 or EGV93734.1

796. methionine-(R)-sulfoxide reductase;methionine sulfoxide reductase, EC 1.8.4.14
   L-methionine-(R)-S-oxide + Red-Thioredoxin → L-methionine + Ox-Thioredoxin + H2O  (system)
   Genes: EGV95989.1 or EGW05135.1
   Rhea 21262; KEGG R07608

797. (2E)-dodec-2-enoyl-[acp] reductase, EC 1.3.1.39, 1.3.1.10
   Dodec-2-enoyl-ACPs + NADPH + H+ → Dodecanoyl-ACPs + NADP+  (system)
   Genes: EGW01147.1

798. pyridine nucleotide transhydrogenase;NAD(P) transhydrogenase, EC 7.1.1.1
   NAD+ + NADPH ⇌ NADH + NADP+ + H+  (system)
   Genes: EGW00725.1 or EGW15119.1 or EGW15124.1
   Rhea 47994

799. 2-acyl-1-alkyl-sn-glycerol cholinephosphotransferase, EC 2.7.8.2
   1-Alkyl-2-acyl-glycerol + CDP-choline → CMP + H+ + Plasmanylcholine  (system)
   Genes: EGV93313.1 or EGW03536.1

800. diadenosine 5',5'''-hexaphosphate hydrolase;diadenosine hexaphosphate phosphohydrolase, EC 3.6.1.60
   P1,P6-bis(5'-adenosyl) hexaphosphate + H2O ⇌ AMP + adenosine pentaphosphate + H+  (system)
   Genes: EGW01519.1 or EGW06761.1 or EGW11287.1
   Rhea 32047; KEGG R09881

801. adenosine pentaphosphate phosphohydrolase, EC 3.6.1.14
   adenosine pentaphosphate + H2O → adenosine tetraphosphate + H+ + phosphate  (system)
   Genes: EGW11287.1
   Evidence: PMID 12121577

802. palmitoyl-CoA 9-desaturase;palmitoleoyl-CoA 9-desaturase, EC 1.14.19.1
   2 FERROCYTOCHROME-B5 + oxygen + palmitoyl-CoA + 2 H+ → palmitoleoyl-CoA + 2 FERRICYTOCHROME-B5 + 2 H2O  (system)
   Genes: EGV99995.1 or EGW03885.1 or EGW03886.1 or EGW03887.1 or EGW03888.1 or EGW03889.1 or EGW03890.1

803. N-(acyl)ethanolamine plasmalogen sn-2 acylhydrolase, EC 3.1.1.4
   H2O + pNAPE → 2-Lyso-N-Acyl-Plasmalogens + Fatty-Acids + H+  (system)
   Genes: EGV93160.1 or EGW05310.1 or EGW05311.1 or EGW05312.1 or EGW05313.1 or EGW05314.1 or EGW05315.1 or EGW05316.1 or EGW15267.1

804. 2-lyso-(N-acyl)ethanolamine plasmalogen phosphodiesterase, EC 3.1.4.39
   2-Lyso-N-Acyl-Plasmalogens + H2O → 1-Alkenyl-phosphoglycerol + N-Acylethanolamines + H+  (system)
   Genes: EGV99680.1 or EGW04714.1 or EGW04715.1 or EGW08241.1 or EGW09847.1 or EGW13959.1 or EGW14458.1

805. triacylglycerol lipase;hormone-sensitive lipase;TGL1, EC 3.1.1.34, 3.1.1.3
   Triacylglycerols + H2O → DIACYLGLYCEROL + Fatty-Acids + H+  (system)
   Genes: EGV91921.1 or EGV91922.1 or EGV91923.1 or EGV91924.1 or EGV91927.1 or EGV91928.1 or EGV91935.1 or EGV97759.1 or EGV99897.1 or EGW05872.1 or EGW09118.1 or EGW10450.1 or EGW11684.1 or EGW15167.1
   Rhea 12045; KEGG R01369

806. palmitoyl-CoA reductase, EC 1.2.1.84
   2 NADPH + palmitoyl-CoA + 2 H+ → CoA + 1-hexadecanol + 2 NADP+  (system)
   Genes: EGV91562.1 or EGW04610.1 or EGW14513.1

807. Aldo-keto reductase family 1 member C1;Aldo-keto reductase family 1 member C3;trans-1,2-dihydrobenzene-1,2-diol dehydrogenase;Aldo-keto reductase family 1 member C4, EC 1.3.1.20
   (1R,2R)-cyclohexa-3,5-diene-1,2-diol + NADP+ → catechol + NADPH + H+  (system)
   Genes: EGV95093.1 or EGV95094.1
   Rhea 16729; KEGG R00814

808. protein-methionine-S-oxide reductase, EC 1.8.4.11
   Protein-L-methionine-S-S-oxides + Red-Thioredoxin → Ox-Thioredoxin + Protein-L-methionine + H2O  (system)
   Genes: EGW10344.1
   Rhea 14219; KEGG R04120

809. tRNA (cytidine32/guanosine34-2'-O)-methyltransferase, EC 2.1.1.205
   S-adenosyl-L-methionine + guanosine-34-tRNAs → 2-O-MeGuan-34-tRNAs + S-adenosyl-L-homocysteine + H+  (system)
   Genes: EGV99173.1 or EGW06116.1
   Rhea 42397

810. 2,4-dienoyl-CoA reductase
   (2E,4Z)-undeca-2,4-dienoyl-CoA + NADPH + H+ → (3E)-undec-3-enoyl-CoA + NADP+  (system)
   Genes: EGW04366.1
   Evidence: PMID 15904873

811. diclofenac 4'-hydroxylase, EC 1.14.14.1
   diclofenac + oxygen + Red-NADPH-Hemoprotein-Reductases → 4'-hydroxydiclofenac + Ox-NADPH-Hemoprotein-Reductases + H2O  (system)
   Genes: EGV95172.1 or EGV95895.1 or EGV97335.1 or EGW12186.1 or EGW12471.1 or EGW12472.1

812. sn-glycero-3-phospho-N-(arachidonoyl)ethanolamine phosphodiesterase, EC 3.1.4.46
   sn-glycero-3-phospho-N-(arachidonoyl)ethanolamine + H2O → anandamide + sn-glycerol 3-phosphate + H+  (system)
   Genes: EGW09417.1

813. inositol-1,3,4-trisphosphate 4-phosphatase, EC 3.1.3.66
   D-myo-inositol (1,3,4)-trisphosphate + H2O → D-myo-inositol (1,3)-bisphosphate + phosphate  (system)
   Genes: EGV92327.1 or EGV97660.1 or EGW06443.1
   Evidence: PMID 7608176

814. sphingoid base kinase, EC 2.7.1.91
   ATP + Sphingoids → ADP + H+ + Sphingoid-1-phosphates  (system)
   Genes: EGV99377.1
   Rhea 51497

815. 23S rRNA 2'-O-ribose U2552 methyltransferase, EC 2.1.1.166
   23S-rRNA-uridine-2552 + S-adenosyl-L-methionine → 23S-rRNA-2-O-methyluridine2552 + S-adenosyl-L-homocysteine + H+  (system)
   Genes: EGV95801.1
   Rhea 42721

816. delta3, delta2-enoyl-CoA isomerase;trans-enoyl-CoA isomerase;d3,d2-Enoyl-CoA Isomerase, EC 5.3.3.8
   Trans-3-enoyl-CoAs ⇌ TRANS-D2-ENOYL-COA  (system)
   Genes: EGV94025.1 or EGV98225.1 or EGV98226.1 or EGW11734.1

817. enoyl-CoA isomerase;3,2-trans-enoyl-CoA isomerase;dodecenoyl-CoA D-isomerase;Delta3-cis-Delta2-trans-enoyl-CoA isomerase;Delta3,Delta2-enoyl-CoA isomerase;d3,d2-Enoyl-CoA Isomerase;enoyl-CoA (cis)-(trans) isomerase, EC 5.3.3.8
   CIS-DELTA3-ENOYL-COA ⇌ TRANS-D2-ENOYL-COA  (system)
   Genes: EGV94025.1 or EGV98225.1 or EGV98226.1 or EGW11734.1

818. protein-erythrulosamine 3-kinase
   ATP + Protein-erythrulosamines ⇌ ADP + H+ + Protein-phospho-erythrulosamines  (system)
   Genes: EGW13207.1
   Evidence: PMID 11522682, 11016445

819. kaempferide 4'-O-demethylase, EC 1.14.14.1
   kaempferide + oxygen + Red-NADPH-Hemoprotein-Reductases → kaempferol + formaldehyde + Ox-NADPH-Hemoprotein-Reductases + H2O  (system)
   Genes: EGV95172.1 or EGV95895.1 or EGV97335.1 or EGW02097.1 or EGW02098.1 or EGW12186.1 or EGW12471.1 or EGW12472.1

820. tamarixetin 4'-O-demethylase, EC 1.14.14.1
   tamarixetin + oxygen + Red-NADPH-Hemoprotein-Reductases → quercetin + formaldehyde + Ox-NADPH-Hemoprotein-Reductases + H+ + H2O  (system)
   Genes: EGV93386.1 or EGV95172.1 or EGV95895.1 or EGV96296.1 or EGV97335.1 or EGV99122.1 or EGV99123.1 or EGW02097.1 or EGW02098.1 or EGW12186.1 or EGW12471.1 or EGW12472.1

821. 2-arachinodinoyl-phosphatidylinositol sn-1 afylhydrolase
   2-Arachidonoyl-Phosphatidylinositols + H2O → 2-arachidonoyl-lysophosphatidylinositol + Fatty-Acids + H+  (system)
   Genes: EGW01220.1

822. 2-arachidonoyl-1-phosphatidylinositol-4,5-bisphosphate phosphodiesterase;2-arachidonoyl-1-lysophosphatidylinositol-4,5-bisphosphate phosphodiesterase, EC 3.1.4.11
   2-arachidonoyl-lysophosphatidylinositol + H2O → 2-arachidonoylglycerol + D-myo-inositol (1,4,5)-trisphosphate + H+  (system)
   Genes: EGV93082.1 or EGW02852.1 or EGW14851.1

823. carbonyl sulfide hydrolase, EC 3.13.1.7
   carbonyl sulfide + H2O → CO2 + hydrogen sulfide  (system)
   Genes: EGV93500.1 or EGV93501.1 or EGV93502.1 or EGV93503.1 or EGV94092.1 or EGV94930.1 or EGV97615.1 or EGV98586.1 or EGW03972.1 or EGW05850.1 or EGW06536.1 or EGW07158.1
   Rhea 38152

824. protein kinase, EC 2.7.11.24
   ATP + Protein-L-Ser-or-L-Thr-L-Pro ⇌ ADP + H+ + Protein-L-Ser-or-L-Thr-P-L-Pro  (system)
   Genes: EGV91787.1 or EGV92657.1 or EGV92737.1 or EGV92805.1 or EGV93381.1 or EGV93473.1 or EGV93847.1 or EGV94055.1 or EGV94348.1 or EGV94865.1 or EGV95413.1 or EGV95711.1 or EGV98863.1 or EGV98996.1 or EGV99856.1 or EGW01041.1 or EGW01042.1 or EGW01290.1 or EGW02288.1 or EGW02879.1 or EGW03028.1 or EGW03614.1 or EGW03616.1 or EGW04343.1 or EGW04676.1 or EGW07642.1 or EGW07678.1 or EGW08379.1 or EGW09862.1 or EGW10454.1 or EGW11400.1 or EGW12523.1 or EGW12945.1 or EGW13152.1 or EGW13838.1 or EGW14421.1 or EGW14762.1

825. protein-ribulosamine 3-kinase, EC 2.7.1.172
   ATP + Protein-ribulosamines ⇌ ADP + H+ + Protein-phospho-ribulosamines  (system)
   Genes: EGW13208.1

826. Npi-phospho-L-histidine phosphatase, EC 3.9.1.3
   Protein-pi-phospho-L-histidines + H2O → phosphate + Protein-Histidines  (system)
   Genes: EGW14296.1
   Rhea 47965

827. ribonucleotide-diphosphate reductase;ribonucleoside-diphosphate reductase;ribonucleoside diphosphate reductase, EC 1.17.4.1
   Red-Thioredoxin + Ribonucleoside-Diphosphates → Deoxy-Ribonucleoside-Diphosphates + Ox-Thioredoxin + H2O  (system)
   Genes: EGW00015.1 or EGW09565.1 or EGW09987.1
   Rhea 23254; KEGG R04294

828. (2E)-hexadecenal dehydrogenase, EC 1.2.1.3
   (2E)-hexadecenal + NAD+ + H2O → (2E)-hexadecenoate + NADH + 2 H+  (system)
   Genes: EGW01285.1 or EGW01286.1 or EGW12364.1

829. (2E)-hexadecenoatemdashCoA ligase, EC 6.2.1.3
   ATP + CoA + (2E)-hexadecenoate → AMP + (2E)-hexadecenoyl-CoA + diphosphate  (system)
   Genes: EGW13058.1

830. acyl-CoA:monoacylglycerol acyltransferase, EC 2.3.1.22
   2-oleoylglycerol + oleoyl-CoA → CoA + 1,2-dioleoylglycerol  (system)
   Genes: EGV92317.1 or EGV92318.1 or EGV96982.1 or EGV99253.1 or EGW01864.1 or EGW14770.1
   Evidence: PMID 20554061

831. 3-ketoacyl-CoA thiolase, peroxisomal;3,22-dioxochol-4-en-24-oyl-CoA:coenzyme A acetyl-transferase;3-oxoacyl CoA thiolase, EC 2.3.1.16
   CoA + 3,22-dioxochol-4-en-24-oyl-CoA → acetyl-CoA + 3-oxo-4-pregnene-20-carboxyl-CoA  (system)
   Genes: EGW00823.1 or EGW00828.1
   Evidence: PMID 19843168

832. very long-chain acyl-CoA synthetase;(25R)-3alpha,7alpha,12alpha-trihydroxy-5beta-cholestanoyl-CoA ligase, EC 6.2.1.7
   ATP + CoA + (25R)-3alpha,7alpha,12alpha-trihydroxy-5beta-cholestan-26-oate → AMP + (25R)-3alpha,7alpha,12alpha-trihydroxy-5beta-cholestanoyl-CoA + diphosphate  (system)
   Genes: EGV98135.1 or EGW04996.1 or EGW06764.1 or EGW09791.1 or EGW09792.1
   Rhea 22977; KEGG R04580

833. thioredoxin peroxidase;peroxiredoxin-
   hydrogen peroxide + Red-Thioredoxin → Ox-Thioredoxin + 2 H2O  (system)
   Genes: EGV94592.1 or EGV96726.1 or EGW00605.1

834. apulose-4-phosphate transketolase
   apulose 4-phosphate + D-glyceraldehyde 3-phosphate → glycerone phosphate + D-xylulose 5-phosphate  (system)
   Genes: EGV93795.1 or EGW00706.1
   Rhea 57025

835. (2E)-tetradec-2-enoyl-[acp] reductase, EC 1.3.1.39, 1.3.1.10
   NADPH + H+ + Tetradec-2-enoyl-ACPs → Myristoyl-ACPs + NADP+  (system)
   Genes: EGW01147.1

836. substrate,reduced-flavoprotein:oxygen oxidoreductase (RH-hydroxylating or -epoxidizing);unspecific monooxygenase;Cytochrome P450 2J2, EC 1.14.14.1
   oxygen + RH-Group + Red-NADPH-Hemoprotein-Reductases → Alcohols + Ox-NADPH-Hemoprotein-Reductases + H2O  (system)
   Genes: EGV93386.1 or EGV94946.1 or EGV95172.1 or EGV95895.1 or EGV96296.1 or EGV97335.1 or EGV97799.1 or EGV99122.1 or EGV99123.1 or EGW02097.1 or EGW02098.1 or EGW06420.1 or EGW06423.1 or EGW06424.1 or EGW06425.1 or EGW06426.1 or EGW10540.1 or EGW10541.1 or EGW10542.1 or EGW10545.1 or EGW10673.1 or EGW10675.1 or EGW10676.1 or EGW10677.1 or EGW10678.1 or EGW12120.1 or EGW12121.1 or EGW12122.1 or EGW12186.1 or EGW12471.1 or EGW12472.1 or EGW12817.1 or EGW12818.1 or EGW13194.1 or EGW13195.1 or EGW14144.1 or EGW14145.1 or EGW14815.1 or EGW15275.1
   KEGG R04122

837. beta-hydroxy-L-tyrosine-[NovH] dehydrogenase
   Beta-OH-Tyr-S-NovH + NADP+ → Beta-keto-Tyr-S-NovH + NADPH + H+  (system)
   Genes: EGW11570.1

838. glucose-6-phosphate isomerase;phosphoglucose isomerase;phosphohexose isomerase;glucose 6-phosphate isomerase;Glucose-6-phosphate isomerase, EC 5.3.1.9
   D-glucopyranose-6-phosphate ⇌ beta-D-fructofuranose 6-phosphate  (system)
   Genes: EGW02652.1
   Rhea 11819; KEGG R00771

839. methemoglobin reductase, EC 1.6.2.2
   2 Ferrihemoglobins + NADH → 2 Ferrohemoglobins + NAD+ + H+  (system)
   Genes: EGV91731.1 or EGV99007.1 or EGW02154.1 or EGW10664.1

840. adrenoyl-CoA 4-desaturase
   adrenoyl-CoA + 2 FERROCYTOCHROME-B5 + oxygen + 2 H+ → (4Z,7Z,10Z,13Z,16Z)-docosapentaenoyl-CoA + 2 FERRICYTOCHROME-B5 + 2 H2O  (system)
   Genes: EGW01529.1 or EGW12936.1 or EGW12937.1

841. cytochrome p450 XXIB, EC 1.14.14.16
   C21-Steroids + oxygen + Red-NADPH-Hemoprotein-Reductases → 21-Hydroxysteroids + Ox-NADPH-Hemoprotein-Reductases + H2O  (system)
   Genes: EGV95259.1
   KEGG R02130

842. farnesyltransferase, EC 2.5.1.58
   CAAX-proteins + (2E,6E)-farnesyl diphosphate → Farnesylated-CAAX-proteins + diphosphate  (system)
   Genes: EGV94650.1 or EGW02211.1

843. prenyl protein-specific endoprotease, EC 3.4.24.84
   Farnesylated-CAAX-proteins + H2O → PROTEIN-C-TERMINAL-S-ETC-CYSTEINE + TRIPEPTIDES  (system)
   Genes: EGV97096.1

844. taurolithocholate sulfotransferase, EC 2.8.2.14
   3'-phosphoadenylyl-sulfate + taurolithocholate → adenosine 3',5'-bisphosphate + H+ + taurolithocholate sulfate  (system)
   Genes: EGW09290.1 or EGW09291.1 or EGW11405.1 or EGW11406.1
   Rhea 14013; KEGG R03987

845. 3-ureido-isobutyrate amidohydrolase;3-amino-isobutyrate synthase;beta-ureidopropionase, EC 3.5.1.6
   3-(carbamoylamino)-2-methylpropanoate + 2 H+ + H2O → ammonium + CO2 + (R)-3-amino-2-methylpropanoate  (system)
   Genes: EGW12144.1
   Rhea 37340

846. cystine/glutamate antiport
   → L-cystine + L-glutamate  (system)
   Genes: EGW04475.1 or EGW06771.1 or EGW07000.1
   Evidence: PMID 18181196

847. 7,8-dihydrobiopterin:NADP+ oxidoreductase, EC 1.1.1.153
   sepiapterin + NADPH + H+ → L-erythro-7,8-dihydrobiopterin + NADP+  (system)
   Genes: EGW02924.1
   Rhea 18953; KEGG R02975

848. arbutin transporter
   → arbutin + H+  (system)
   Genes: EGV92809.1
   Evidence: PMID 12954621

849. NADH dehydrogenase;NADH-ubiquinone oxidoreductase;proton-translocating NADH-quinone oxidoreductase;NADH:ubiquinone oxidoreductase (H+-transporting), EC 7.1.1.2
   NADH + Ubiquinones ⇌ NAD+ + 4 H+ + Ubiquinols  (system)
   Genes: EGV92182.1 or EGV98504.1 or EGV99498.1 or EGW02354.1 or EGW03953.1 or EGW08528.1 or EGW08564.1 or EGW12362.1 or EGW12368.1
   Rhea 29094; KEGG R02163

850. DNA (cytosine-5) methyltransferase;DNA-cytosine methyltransferase, EC 2.1.1.37
   DNA-Cytosines + S-adenosyl-L-methionine → 5-Methylcytosine-DNA + S-adenosyl-L-homocysteine + H+  (system)
   Genes: EGV96210.1 or EGV96211.1
   Rhea 13682; KEGG R00380

851. 2-keto-3-deoxy-L-rhamnonate 4-dehydrogenase, EC 1.1.1.401
   2-dehydro-3-deoxy-L-rhamnonate + NAD+ → 2,4-didehydro-3-deoxy-L-rhamnonate + NADH + H+  (system)
   Genes: EGW04973.1
   Rhea 36500

852. sucrose transporter
   → H+ + sucrose  (system)
   Genes: EGV92809.1

853. xanthine permease
   → H+ + xanthine  (system)
   Genes: EGV92406.1 or EGV97625.1

854. stelar K+ outward rectifying channel
   → K+  (system)
   Genes: EGV99816.1 or EGW05116.1

855. Sodium independent tryptophan transport;sodium independent tryptophan transport
   → L-tryptophan  (system)
   Genes: EGV94093.1 or EGV98719.1 or EGW04475.1 or EGW06008.1 or EGW08220.1

856. tryptophan 5-hydroxylase, EC 1.14.16.4
   5678-TETRAHYDROPTERIDINE + oxygen + L-tryptophan → 4a-Hydroxytetrahydroopteridines + 5-hydroxy-L-tryptophan  (system)
   Genes: EGV93242.1 or EGW05148.1 or EGW05149.1
   Rhea 16710; KEGG R07213

857. acetone monooxygenase, EC 1.14.14.1
   acetone + oxygen + Red-NADPH-Hemoprotein-Reductases → hydroxyacetone + Ox-NADPH-Hemoprotein-Reductases + H2O  (system)
   Genes: EGW02827.1 or EGW03088.1 or EGW13565.1

858. 3-(glutathion-S-yl)-3-methylhexan-1-ol export, EC 7.6.2.3
   ATP + H2O → ADP + 3-(glutathion-S-yl)-3-methylhexan-1-ol + H+ + phosphate  (system)
   Genes: EGV92991.1 or EGV94437.1 or EGV97798.1 or EGW00257.1 or EGW00565.1 or EGW08275.1 or EGW08276.1 or EGW09329.1 or EGW11160.1 or EGW12081.1 or EGW14610.1
   Evidence: PMID 1455517

859. D-galactarate transporter;galactarate:proton symporter
   ⇌ galactarate + H+  (system)
   Genes: EGW06595.1

860. Cytosolic acyl coenzyme A thioester hydrolase;myristoyl-CoA hydrolase, EC 3.1.2.2
   myristoyl-CoA + H2O → CoA + myristate + H+  (system)
   Genes: EGW01631.1 or EGW01632.1 or EGW01634.1 or EGW01635.1 or EGW01636.1 or EGW01637.1 or EGW10852.1

861. Sodium independent tyrosine transport
   → L-tyrosine  (system)
   Genes: EGV94093.1 or EGW04475.1 or EGW08220.1

862. transport of arabinose
   ⇌ L-ARABINOSE + H+  (system)
   Genes: EGW06890.1 or EGW07689.1 or EGW13181.1

863. D-glycerate:proton symporter;D-glycerate transporter
   ⇌ (R)-glycerate + H+  (system)
   Genes: EGW06595.1

864. purine nucleoside phosphoramidase
   GMP-N-epsilon-(N-alpha-acetyl lysine methyl ester) 5'-phosphoramidate + H2O → N-alpha-acetyl lysine methyl ester + GMP  (system)
   Genes: EGW07875.1
   Rhea 33396

865. Zn2+ export;Zn2+:H+ antiporter
   → H+ + Zn2+  (system)
   Genes: EGV95872.1 or EGV97547.1 or EGW10200.1

866. cefoperazone ABC exporter, EC 7.6.2.2
   ATP + H2O → ADP + cefoperazone + H+ + phosphate  (system)
   Genes: EGV97299.1 or EGV99481.1 or EGW08752.1 or EGW09269.1 or EGW09270.1 or EGW09749.1 or EGW13322.1

867. diffusion of glyceraldehyde
   ⇌ CPD0-1551  (system)
   Genes: EGV98118.1 or EGV99896.1 or EGW05992.1

868. ATP phosphohydrolase (H+/K+-exchanging), EC 7.2.2.19
   ATP + H2O → ADP + K+ + H+ + phosphate  (system)
   Genes: EGV93401.1 or EGV93885.1 or EGW00485.1 or EGW01009.1 or EGW03707.1 or EGW05797.1 or EGW10459.1 or EGW11260.1 or EGW11528.1 or EGW14685.1
   Rhea 22045

869. globotetraosylceramide beta-1,3-galactosyltransferase
   UDP-alpha-D-galactose + N-ACETYL-D-GALACTOSAMINYL-13-D-GALACT → H+ + SSEA3 + UDP  (system)
   Genes: EGW12928.1
   Evidence: PMID 1551920, 3099851, 9593693

870. SSEA-3 alpha-2-fucosyltransferase;SSEA-3 2-alpha-L-fucosyltransferase
   GDP-beta-L-fucose + SSEA3 → GDP + Globo-H + H+  (system)
   Genes: EGW03975.1

871. SSEA-3 alpha-2,3-sialyltransferase, EC 2.4.99.4
   CMP-N-acetyl-beta-neuraminate + SSEA3 → CMP + H+ + SSEA4  (system)
   Genes: EGW04115.1 or EGW09515.1

872. acyl-CoA oxidase;fatty-acyl coenzyme A oxidase, EC 1.3.3.6
   oxygen + cis-5-enoyl-CoA → hydrogen peroxide + trans-2-cis-5-dienoyl-CoA  (system)
   Genes: EGV91599.1 or EGW04964.1

873. d3,d2-Enoyl-CoA Isomerase;(3E,5Z)-dienoyl-CoA isomerase, EC 5.3.3.8
   trans-2-cis-5-dienoyl-CoA ⇌ trans-3-cis-5-dienoyl-CoA  (system)
   Genes: EGV94025.1 or EGV98225.1 or EGV98226.1 or EGW11734.1

874. 2'-deoxycytidine kinase, EC 2.7.1.74
   2'-deoxycytidine + Nucleoside-Triphosphates → dCMP + Nucleoside-Diphosphates + H+  (system)
   Genes: EGW00581.1
   Rhea 20062; KEGG R02321

875. tRNA (adenine58-N1)-methyltransferase, EC 2.1.1.220
   S-adenosyl-L-methionine + tRNA-Adenine-58 → S-adenosyl-L-homocysteine + H+ + tRNA-Containing-N1-MethylAdenine-58  (system)
   Genes: EGV94882.1
   Rhea 43153

876. methionine aminopeptidase, EC 3.4.11.18
   L-methionyl-L-valyl-Protein + H2O → L-methionine + N-terminal-L-valine  (system)
   Genes: EGW08391.1

877. Na+ ABC efflux transporter, EC 7.2.2.4
   ATP + H2O → ADP + Na+ + H+ + phosphate  (system)
   Genes: EGW09750.1

878. aminoacylase, EC 3.5.1.14
   N-Acylated-Aliphatic-Amino-Acids + H2O → Aliphatic-L-Amino-Acids + Carboxylates  (system)
   Genes: EGW08874.1
   Rhea 15565; KEGG R01263

879. calcium-transporting ATPase;plasma membrane Ca2+-ATPase;plasma membrane calcium-transporting ATPase;plastid envelope ATPase;calmodulin-stimulated calcium-ATPase, EC 7.2.2.10
   ATP + H2O → ADP + Ca2+ + H+ + phosphate  (system)
   Genes: EGV92104.1 or EGV92481.1 or EGV92482.1 or EGV94120.1 or EGV95593.1 or EGW02248.1 or EGW05661.1 or EGW06219.1 or EGW06924.1 or EGW07454.1
   Rhea 18106

880. nicotine monooxygenase, EC 1.14.13.8
   NADPH + (S)-nicotine + oxygen → nicotine-1'-N-oxide + NADP+ + H2O  (system)
   Genes: EGW03294.1 or EGW03295.1 or EGW09227.1 or EGW10325.1 or EGW10326.1

881. methionine aminopeptidase, EC 3.4.11.18
   Protein-With-N-Terminal-Met + H2O → L-methionine + Peptide-Holder-Alternative  (system)
   Genes: EGV95672.1 or EGW08391.1 or EGW12440.1 or EGW15289.1

882. maltose transporter
   → MALTOSE + H+  (system)
   Genes: EGV92809.1
   Evidence: PMID 16091371

883. ornithine/ornithine exchanger
   → L-ornithine  (system)
   Genes: EGV95670.1 or EGV99015.1 or EGW10785.1 or EGW14744.1

884. urate permease
   → H+ + urate  (system)
   Genes: EGV92406.1 or EGV97625.1

885. L-thyroxine sulfotransferase, EC 2.8.2.1
   L-thyroxine + 3'-phosphoadenylyl-sulfate → adenosine 3',5'-bisphosphate + thyroxine sulfate + H+  (system)
   Genes: EGW12853.1 or EGW14490.1 or EGW14491.1
   Rhea 26423

886. dopamine sulfotransferase, EC 2.8.2.1
   dopamine + 3'-phosphoadenylyl-sulfate → adenosine 3',5'-bisphosphate + dopamine 3-O-sulfate + H+  (system)
   Genes: EGW00563.1

887. D-glucarate:proton symporter;D-glucarate transporter
   ⇌ D-glucarate + H+  (system)
   Genes: EGW06595.1

888. tRNA (guanine37-N1)-methyltransferase;tRNA m1G37 methyltransferase, EC 2.1.1.228
   Guanine37-in-tRNA + S-adenosyl-L-methionine → S-adenosyl-L-homocysteine + H+ + tRNA-Containing-N1-Methylguanine-37  (system)
   Genes: EGW14113.1
   Rhea 36900; KEGG R00597

889. glutaminyl-peptide cyclotransferase, EC 2.3.2.5
   Proteins-with-N-Terminal-L-Glutamine → ammonium + Protein-N-terminal-5-oxo-prolines  (system)
   Genes: EGW05351.1

890. pyroglutamyl-peptidase;pyroglutamyl-peptidase I, EC 3.4.19.3
   Protein-N-terminal-5-oxo-prolines + H2O → 5-oxo-L-proline + Peptide-Holder-Alternative  (system)
   Genes: EGV97445.1 or EGV98602.1

891. indole peroxygenase (indolin-2-one-forming)
   hydrogen peroxide + indole → indolin-2-one + H2O  (system)
   Genes: EGV95229.1 or EGV95230.1

892. dihydroceramide 4-desaturase;N-acylsphinganin 4-desaturase, EC 1.14.19.17
   CPD3DJ-82 + 2 FERROCYTOCHROME-B5 + oxygen + 2 H+ → 2 FERRICYTOCHROME-B5 + N-Acylsphingosine + 2 H2O  (system)
   Genes: EGV92505.1 or EGW07605.1 or EGW07606.1
   Evidence: PMID 9312549
   Rhea 46545

893. N-acylsphingosine amidohydrolase (alkaline ceramidase), EC 3.5.1.23
   N-Acylsphingosine + H2O → Fatty-Acids + sphingosine  (system)
   Genes: EGV93739.1 or EGV98348.1 or EGV99921.1 or EGW01194.1
   Rhea 20857; KEGG R01493

894. sodium independent leucine plasma membrane transport;Sodium independent leucine transport
   → L-leucine  (system)
   Genes: EGV94093.1 or EGV98702.1 or EGW04475.1 or EGW08220.1 or EGW10095.1

895. [histone-H3]-lysine-79 N-methyltransferase, EC 2.1.1.360
   Histone-H3-K79 + 3 S-adenosyl-L-methionine → 3 S-adenosyl-L-homocysteine + Histone-H3-K79m3 + 3 H+  (system)
   Genes: EGV99533.1

896. Mn2+:H+ symporter
   ⇌ Mn2+ + H+  (system)
   Genes: EGW10510.1 or EGW11891.1

897. glucosyl-oleandomycin-exporting ATPase, EC 7.6.2.2
   ATP + H2O → ADP + glucosyl-oleandomycin + H+ + phosphate  (system)
   Genes: EGW04999.1

898. RNA decapping hydrolase
   A-5-prime-NAD-capped-RNA + H2O → 5-prime-phospho-adenosine-RNA + beta-nicotinamide D-ribonucleotide + 2 H+  (system)
   Genes: EGW00074.1

899. carnitine-acylcarnitine translocase;carnitine/acylcarnitine translocase
   → L-carnitine + O-Acyl-L-Carnitines  (system)
   Genes: EGV95014.1 or EGW10495.1
   Evidence: PMID 1132491

900. water channel AqpZ
   ⇌ H2O  (system)
   Genes: EGV93597.1 or EGV93598.1 or EGV97747.1 or EGW05192.1 or EGW12496.1

901. beta-glucosidase;beta-D-glucoside glucohydrolase, EC 3.2.1.21
   Beta-D-glucosides + H2O → Glucopyranose + Non-Glucosylated-Glucose-Acceptors  (system)
   Genes: EGV98978.1

902. 3-methyl-branched fatty acid-CoA ligase;3-methyl-branched 2,3,4-saturated fatty acyl-CoA ligase, EC 6.2.1.3
   3-Methyl-Saturated-Fatty-Acids + ATP + CoA → 3-Methyl-Saturated-Fatty-Acyl-CoA + AMP + diphosphate  (system)
   Genes: EGV98135.1 or EGW04996.1 or EGW06764.1 or EGW13058.1
   Evidence: PMID 21683154

903. sodium independent glutamine/arginine exchange
   → L-arginine + L-glutamine  (system)
   Genes: EGV98702.1 or EGW04475.1 or EGW10095.1

904. Sodium independent arginine transport;sodium independent arginine plasma membrane transport;L-arginine exporter
   ⇌ L-arginine  (system)
   Genes: EGV94093.1 or EGV98702.1 or EGW04475.1 or EGW08220.1 or EGW10095.1

905. protein-lysine deacetylase, EC 2.3.1.286
   CPD3O-0 + NAD+ + H2O → 2''-O-acetyl-ADP-ribose + nicotinamide + Protein-L-lysine  (system)
   Genes: EGV92882.1
   Rhea 43637

906. anhydrofructose reductase;4anhydrofructose reductase, EC 1.1.1.263
   1,5-anhydro-D-fructose + NADPH + H+ → 1,5-anhydro-D-glucitol + NADP+  (system)
   Genes: EGV95095.1
   Rhea 20667; KEGG R05682

907. 2-lysophosphatidylserine sn-1 acylhydrolase, EC 3.1.1.111
   1-Acyl-2-Lysophosaphatidylserines + H2O → glycerophosphoserine + Fatty-Acids + H+  (system)
   Genes: EGV95910.1 or EGW13239.1

908. tRNA (guanine26-N2)-methyltransferase, EC 2.1.1.216
   Guanine26-in-tRNA + S-adenosyl-L-methionine → S-adenosyl-L-homocysteine + H+ + tRNA-Containing-N2-Methylguanine-26  (system)
   Genes: EGW00623.1

909. tRNA (N2-methylguanine26-N2)-methyltransferase, EC 2.1.1.216
   S-adenosyl-L-methionine + tRNA-Containing-N2-Methylguanine-26 → S-adenosyl-L-homocysteine + H+ + tRNA-Containing-N2-dimethylguanine-26  (system)
   Genes: EGW00623.1
   Rhea 43141

910. cis-aconitate transporter
   → cis-aconitate  (system)
   Genes: EGV97609.1

911. glutathione S-conjugate transport;glutathione-S conjugate export, EC 7.6.2.3
   ATP + H2O → ADP + H+ + phosphate + S-Substituted-Glutathione  (system)
   Genes: EGV92991.1 or EGV94437.1 or EGV97798.1 or EGW00257.1 or EGW00565.1 or EGW08275.1 or EGW08276.1 or EGW09329.1 or EGW11160.1 or EGW12081.1 or EGW14610.1
   Evidence: PMID 1455517

912. glutathione S-conjugate carboxypeptidase;glutathione-S-conjugate glycine hydrolase
   S-Substituted-Glutathione + H2O → glycine + S-Substituted-Glutamyl-Cysteine  (system)
   Genes: EGV97686.1 or EGV99577.1 or EGW14114.1

913. salicin transporter
   → salicin + H+  (system)
   Genes: EGV92809.1
   Evidence: PMID 16091371

914. ATP synthase;ATP hydrolase;H+-translocating V-ATPase, EC 7.1.2.2
   ATP + H2O ⇌ ADP + 4 H+ + phosphate  (system)
   Genes: EGV91872.1 or EGV95073.1 or EGV97045.1 or EGV98177.1 or EGW03440.1 or EGW04263.1 or EGW04928.1 or EGW06647.1 or EGW08043.1 or EGW08044.1 or EGW08109.1 or EGW09757.1 or EGW09777.1 or EGW12490.1 or EGW12831.1
   Rhea 20855

915. inositol tetraphosphate phosphomutase
   D-myo-inositol (1,3,4,6)-tetrakisphosphate ⇌ D-myo-inositol (1,3,4,5)-tetrakisphosphate  (system)
   Genes: EGW13393.1

916. beta-N-acetylglucosaminylglycopeptide beta-1,4-galactosyltransferase, EC 2.4.1.38
   BETA-ACETYLGLUCOSAMINIDE + UDP-alpha-D-galactose → B-Gal-14-NacGlc-R + H+ + UDP  (system)
   Genes: EGW02404.1 or EGW08108.1 or EGW08561.1
   Rhea 22933; KEGG R04495

917. type 2 precursor disacchride alpha-2,6-sialyltransferase, EC 2.4.99.1
   B-Gal-14-NacGlc-R + CMP-N-acetyl-beta-neuraminate → CMP + an N-acetyl-alpha-neuraminyl-(2rarr6)-beta-D-galactosyl-(1rarr4)-N-acetyl-beta-D-glucosaminyl-R + H+  (system)
   Genes: EGV98818.1 or EGW01981.1
   Rhea 11837

918. type 2 precursor disaccharide beta-1,3-galactosyltransferase, EC 2.4.1.149
   B-Gal-14-NacGlc-R + UDP-N-acetyl-alpha-D-glucosamine → N-ACETYL-BETA-D-GLUCOSAMINYL-13-ETCETERA + H+ + UDP  (system)
   Genes: EGV94952.1 or EGW00365.1
   Rhea 14390; KEGG R02789

919. beta-N-acetylglucosaminylglycopeptide beta-1,4-galactosyltransferase, EC 2.4.1.38
   UDP-alpha-D-galactose + N-ACETYL-BETA-D-GLUCOSAMINYL-13-ETCETERA → H+ + UDP + i-Antigens  (system)
   Genes: EGW02404.1

920. N-acetyllactosaminide beta-1,6-N-acetylglucosaminyl-transferase, EC 2.4.1.150
   UDP-N-acetyl-alpha-D-glucosamine + i-Antigens → CPD-16494 + H+ + UDP  (system)
   Genes: EGV99905.1 or EGW09048.1 or EGW09049.1 or EGW13973.1
   Rhea 17414; KEGG R02790

921. beta-N-acetylglucosaminylglycopeptide beta-1,4-galactosyltransferase, EC 2.4.1.38
   UDP-alpha-D-galactose + CPD-16494 → I-antigens + H+ + UDP  (system)
   Genes: EGW02404.1

922. type 2 H blood group antigen 2-alpha-L-fucosyltransferase, EC 2.4.1.344
   B-Gal-14-NacGlc-R + GDP-beta-L-fucose → GDP + H+ + Type-2-H-Antigen  (system)
   Genes: EGW03975.1
   Rhea 50669

923. type 2 H-antigen N-acetyl-alpha-D-galactosaminyltransferase, EC 2.4.1.40
   UDP-N-acetyl-alpha-D-galactosamine + Type-2-H-Antigen → H+ + Type-2-A-antigen + UDP  (system)
   Genes: EGV99699.1 or EGW00091.1 or EGW06903.1 or EGW07229.1 or EGW07230.1 or EGW13702.1

924. A type 2 antigen 3-L-fucosyltransferase, EC 2.4.1.152
   GDP-beta-L-fucose + Type-2-A-antigen → Antigen-ALey + GDP + H+  (system)
   Genes: EGV93733.1 or EGV93734.1

925. type 2 H blood group 3-alpha-L-fucosyltransferase;H type 2 antigen 3-L-fucosyltransferase, EC 2.4.1.152
   GDP-beta-L-fucose + Type-2-H-Antigen → Antigen-Ley + GDP + H+  (system)
   Genes: EGV93733.1 or EGV93734.1 or EGW01067.1

926. type 2 precursor disaccharide 3-L-fucosyltransferase;type 2 precursor disaccharide alpha-(1,3)-fucosyltransferase;4-galactosyl-N-acetylglucosaminide 3-alpha-L-fucosyltransferase;type 2 precursor 3-L-fucosyltransferase, EC 2.4.1.152
   B-Gal-14-NacGlc-R + GDP-beta-L-fucose → CPD-8594 + GDP + H+  (system)
   Genes: EGV93733.1 or EGV93734.1 or EGW01067.1 or EGW11929.1
   KEGG R03519

927. 8-oxo-deoxyguanine diphosphate phosphatase;8-oxo-dGDP phosphatase;8-oxo-dGDP diphosphatase, EC 3.6.1.58
   8-oxo-dGDP + H2O → 8-oxo-dGMP + H+ + phosphate  (system)
   Genes: EGV91958.1
   Rhea 32064

928. arginine/citrulline exchanger
   → L-citrulline  (system)
   Genes: EGV95670.1 or EGV99015.1 or EGW10785.1 or EGW14744.1

929. potassium channel;K+ channel inward rectifying
   → K+  (system)
   Genes: EGV91791.1 or EGV96774.1 or EGV99752.1 or EGW04581.1 or EGW06444.1

930. albendazole monooxygenase (hydroxylating), EC 1.14.14.74
   albendazole + oxygen + Red-NADPH-Hemoprotein-Reductases → hydroxyalbendazole + Ox-NADPH-Hemoprotein-Reductases + H2O  (system)
   Genes: EGV97799.1 or EGW10540.1 or EGW10541.1 or EGW10542.1 or EGW10545.1 or EGW10673.1 or EGW10675.1 or EGW10676.1 or EGW10677.1 or EGW10678.1 or EGW14815.1

931. cholest-4-en-3-one 5alpha-reductase, EC 1.3.1.22
   cholest-4-en-3-one + NADPH + H+ → coprostanone + NADP+  (system)
   Genes: EGW11601.1
   Rhea 24552; KEGG R02610

932. 3-oxocerotoyl-CoA reductase;3-oxo-cerotoyl-CoA reductase, EC 1.1.1.330
   3-oxocerotoyl-CoA + NADPH + H+ → (3R)-3-hydroxycerotoyl-CoA + NADP+  (system)
   Genes: EGV94125.1 or EGW13114.1
   Evidence: PMID 14004466

933. 3-hydroxy-cerotoyl-CoA dehydratase, EC 4.2.1.134
   (3R)-3-hydroxycerotoyl-CoA → trans-cerot-2-enoyl-CoA + H2O  (system)
   Genes: EGV96410.1

934. trans-cerot-2-enoyl-CoA reductase, EC 1.3.1.93
   trans-cerot-2-enoyl-CoA + NADPH + H+ → cerotoyl-CoA + NADP+  (system)
   Genes: EGW00658.1

935. ethanol monooxygenase
   ethanol + oxygen + Red-NADPH-Hemoprotein-Reductases → acetaldehyde + Ox-NADPH-Hemoprotein-Reductases + 2 H2O  (system)
   Genes: EGW02827.1
   Evidence: PMID 3304205

936. copper P1B-ATPase;Cu transporting P-type ATPase;copper-transporting ATPase;Cu-ATPase, EC 7.2.2.9
   ATP + H2O → ADP + Cu2+ + H+ + phosphate  (system)
   Genes: EGV95005.1 or EGV95006.1 or EGW03790.1
   Evidence: PMID 7499355
   Rhea 10377

937. protein deglycase;a [protein]-L-cysteine-S-1-hydroxypropan-2-one deglycase, EC 3.5.1.124
   Protein-Cysteine-Hemithioacetal + H2O → (R)-lactate + PROT-CYS + H+  (system)
   Genes: EGW14367.1
   Rhea 49557

938. sphinganine C4-monooxygenase;sphingolipid 4-monooxygenase;dihydroceramide C4-hydroxylase, EC 1.14.18.5
   CPD3DJ-82 + 2 FERROCYTOCHROME-B5 + oxygen + 2 H+ → C18-Phytoceramides + 2 FERRICYTOCHROME-B5 + H2O  (system)
   Genes: EGW10783.1
   Rhea 33532

939. fructose-2,6-bisphosphatase, EC 3.1.3.46
   beta-D-fructose 2,6-bisphosphate + H2O → beta-D-fructofuranose 6-phosphate + phosphate  (system)
   Genes: EGV92135.1 or EGV95080.1 or EGV98498.1 or EGW00959.1 or EGW02315.1
   Rhea 17290; KEGG R00763

940. Sodium independent phenylalanine transport
   → L-phenylalanine  (system)
   Genes: EGV94093.1 or EGW04475.1 or EGW08220.1

941. diffusion of urea
   ⇌ urea  (system)
   Genes: EGV98118.1 or EGV99896.1 or EGW05992.1

942. phospholipase A2;phosphatidylethanolamine sn-2 acylhydrolase, EC 3.1.1.4
   L-1-PHOSPHATIDYL-ETHANOLAMINE + H2O → 2-LYSOPHOSPHATIDYLETHANOLAMINES + Fatty-Acids + H+  (system)
   Genes: EGV93160.1 or EGW05310.1 or EGW05311.1 or EGW05312.1 or EGW05313.1 or EGW05314.1 or EGW05315.1 or EGW05316.1 or EGW15267.1

943. NADH hydratase
   NADH + H2O → (S)-NADHX  (system)
   Genes: EGV91700.1 or EGV91701.1 or EGV91706.1 or EGV91707.1 or EGV91895.1 or EGV91896.1 or EGV92196.1 or EGV92613.1 or EGV93099.1 or EGV93527.1 or EGV93528.1 or EGV93643.1 or EGV93659.1 or EGV94522.1 or EGV94523.1 or EGV94689.1 or EGV95241.1 or EGV95973.1 or EGV96073.1 or EGV96717.1 or EGV96792.1 or EGV96995.1 or EGV97569.1 or EGV97570.1 or EGV98216.1 or EGV98217.1 or EGV98381.1 or EGV98524.1 or EGV99678.1 or EGW00159.1 or EGW00311.1 or EGW00720.1 or EGW00722.1 or EGW01418.1 or EGW01503.1 or EGW01565.1 or EGW01815.1 or EGW03565.1 or EGW03833.1 or EGW03897.1 or EGW04147.1 or EGW04347.1 or EGW07180.1 or EGW07721.1 or EGW07737.1 or EGW08544.1 or EGW08845.1 or EGW09675.1 or EGW10087.1 or EGW10205.1 or EGW10208.1 or EGW10266.1 or EGW12479.1 or EGW13284.1 or EGW13355.1 or EGW13804.1 or EGW14654.1

944. aspartate transport;L-aspartate:H+ symporter;transport of L-aspartate
   ⇌ L-aspartate + 2 H+  (system)
   Genes: EGV91747.1 or EGV94211.1 or EGV95471.1 or EGV97558.1 or EGW01240.1 or EGW07658.1

945. aspartatemdashtRNAAsx ligase, EC 6.1.1.23
   ASX-tRNAs + ATP + L-aspartate → AMP + ASPARTYL-ASX-TRNAS + diphosphate  (system)
   Genes: EGW00950.1 or EGW10443.1
   Rhea 18350

946. decanal dehydrogenase, EC 1.2.1.3
   decanal + NAD+ + H2O → decanoate + NADH + 2 H+  (system)
   Genes: EGW01285.1 or EGW01286.1 or EGW12364.1
   Rhea 44105

947. (R)-norlaudanosoline N-methyltransferase, EC 2.1.1.49
   (R)-norlaudanosoline + S-adenosyl-L-methionine → S-adenosyl-L-homocysteine + (R)-laudanosoline + H+  (system)
   Genes: EGV93265.1 or EGW05194.1

948. protein N-terminal methyltransferase, EC 2.1.1.244
   N-terminal-PPK + 2 S-adenosyl-L-methionine → 2 S-adenosyl-L-homocysteine + NN-dimethyl-terminal-PPK + 2 H+  (system)
   Genes: EGV91753.1 or EGW10331.1

949. methamphetamine N-monooxygenase, EC 1.14.13.8
   methamphetamine + NADPH + oxygen → N-methyl-N-[(2S)-1-phenylpropan-2-yl]hydroxylamine + NADP+ + H2O  (system)
   Genes: EGW03294.1 or EGW03295.1 or EGW09227.1 or EGW10325.1 or EGW10326.1

950. N-methyl-N-[(2S)-1-phenylpropan-2-yl]hydroxylamine N-monooxygenase, EC 1.14.13.8
   N-methyl-N-[(2S)-1-phenylpropan-2-yl]hydroxylamine + NADPH + oxygen + H+ → (Z)-methyl(oxido)(1-phenylpropan-2-ylidene)azanium + NADP+ + 2 H2O  (system)
   Genes: EGW03294.1 or EGW03295.1 or EGW09227.1 or EGW10325.1 or EGW10326.1

951. TriGlyceride Lipase;hormone-sensitive lipase, EC 3.1.1.13
   Steryl-Esters + H2O → Fatty-Acids + H+ + Sterols  (system)
   Genes: EGV91921.1 or EGV91922.1 or EGV91923.1 or EGV91924.1 or EGV91927.1 or EGV91928.1 or EGV91935.1 or EGW10450.1
   Rhea 10101; KEGG R02115

952. (11Z,14Z)-icosa-11,14-dienoyl-CoA 8-desaturase
   (11Z,14Z)-icosadienoyl-CoA + 2 FERROCYTOCHROME-B5 + oxygen + 2 H+ → dihomo gamma-linolenoyl-CoA + 2 FERRICYTOCHROME-B5 + 2 H2O  (system)
   Genes: EGW01529.1 or EGW12936.1 or EGW12937.1